AGORA2 Streptococcus infantis ATCC 700779: Thiamine metabolism
Organism: Streptococcus infantis ATCC 700779
5 reactions and 5 genes.

- Adenylyl-[ThiS protein] + S-sulfanylcysteine-[IscS protein] + NADPH <-> AMP + HS-[IscS protein] + NADP+ + Thiocarboxy-[ThiS protein] in the cytosol. tRNA uracil 4-sulfurtransferase, encoded by 889204.3.44_15.peg.
- ATP + L-cysteine + 1-deoxy-D-xylulose 5-phosphate + L-tyrosine -> 4-Hydroxy-benzyl alcohol + 4-Methyl-5-(2-phosphoethyl)-thiazole + L-alanine + AMP + CO2 + H2O + H+ + Diphosphate in the cytosol. thiazole phosphate synthesis, encoded by unknown genes and g.3632.peg.545 and unknown gene.
- ATP + Thiamin -> AMP + H+ + Thiamine diphosphate in the cytosol. Thiamin Pyrophosphokinase (Ec 2.7.6.2), encoded by g.3632.peg.1606.
- H2O + Thiamin -> 4-Amino-5-hydroxymethyl-2-methylpyrimidine + 4-Methyl-5-(2-hydroxyethyl)-thiazole + H+ in the cytosol. thiaminase (EC 3.5.99.2), encoded by g.3632.peg.740.
- ATP + Thiamin monophosphate -> ADP + Thiamine diphosphate in the cytosol. thiamine-phosphate kinase (EC 2.7.4.16), encoded by g.3632.peg.465.